One subsystem of 580026.0 (lanl/friendlyNets), a genome-scale metabolic model of Adlercreutzia mucosicola: 3 reactions.
The model file names no subsystems; reactions are grouped by the subsystem or pathway that their identifiers have in BiGG, VMH, KEGG or MetaCyc, so a group may be only a fragment of its pathway.

1. rxn45899_c0
   L-Threonine => 2-Aminobut-2-enoate + H2O  (cytosol)

2. rxn47659_c0
   2-Aminobut-2-enoate => 2-iminiobutanoate  (cytosol)

3. rxn43798_c0, EC 3.5.99.10
   H2O + 2-iminiobutanoate => NH3 + 2-Oxobutyrate  (cytosol)

Subsystem: superpathway of branched chain amino acid biosynthesis